Tryptophan metabolism in Escherichia coli O104 H4 str GOS1
Subsystem of AGORA2 Escherichia coli O104 H4 str GOS1, a genome-scale metabolic model of Escherichia coli O104 H4 str GOS1, version 2.01. It holds 18 reactions and 27 genes.

- 5-hydroxy-L-tryptophan + H+ => CO2 + Serotonin in the cytosol. 5-Hydroxy-L-Tryptophan Decarboxy-Lyase (EC 4.1.1.28), encoded by IQ3_RS0126465 or WP_001005579.1. MetaNetX MNXR95078.
- 5-hydroxykynurenine + H+ => 5-Hydroxykynurenamine + CO2 in the cytosol. 5-Hydroxykynurenamine Decarboxy-Lyase (EC 4.1.1.28), encoded by WP_001005579.1 or IQ3_RS0126465. MetaNetX MNXR279.
- 2 Acetyl-CoA <=> Acetoacetyl-CoA + CoA in the cytosol. Acetyl Coenzyme A C-Acetyltransferase (EC 2.3.1.9), encoded by (WP_000438788.1 or WP_000531990.1 or IQ3_RS0100400 or IQ3_RS0101010) or (WP_001206184.1 or WP_000656051.1 or IQ3_RS0113820 or IQ3_RS0101010 or IQ3_RS0100400). Rhea 21039; KEGG R00238; MetaNetX MNXR95194.
- chorismate + L-glutamine => anthranilate + L-glutamate + H+ + Pyruvate in the cytosol. anthranilate synthase (EC 4.1.3.27), encoded by 1038927.4.3089_1.peg or 1038927.4.3090_2_5.peg. MetaNetX MNXR32743.
- anthranilate + 5-Phospho-alpha-D-ribose 1-diphosphate => Diphosphate + N-(5-Phospho-D-ribosyl)anthranilate in the cytosol. anthranilate phosphoribosyltransferase (EC 2.4.2.18), encoded by 1038927.4.3090_2_5.peg. MetaNetX MNXR68365.
- N-(5-Phospho-D-ribosyl)anthranilate <=> 1-(2-Carboxyphenylamino)-1-deoxy-D-ribulose 5-phosphate in the cytosol. phosphoribosylanthranilate isomerase (EC 5.3.1.24), encoded by 1038927.4.3091_9_6.peg. MetaNetX MNXR4422.
- 1-(2-Carboxyphenylamino)-1-deoxy-D-ribulose 5-phosphate + H+ => C-(3-Indolyl)-glycerol 3-phosphate + CO2 + H2O in the cytosol. indole-3-glycerol-phosphate synthase (EC 4.1.1.48), encoded by 1038927.4.3091_9_6.peg. MetaNetX MNXR3091.
- C-(3-Indolyl)-glycerol 3-phosphate + L-serine => Glyceraldehyde 3-phosphate + H2O + L-tryptophan in the cytosol. tryptophan synthase (indoleglycerol phosphate) (EC 4.2.1.20), encoded by 1038927.4.3092_11.peg or 1038927.4.3093_10.peg. MetaNetX MNXR7565.
- C-(3-Indolyl)-glycerol 3-phosphate <=> Glyceraldehyde 3-phosphate + Indole in the cytosol. (1S,2R)-1-C-(indol-3-yl)glycerol 3-phosphate (EC 4.2.1.20), encoded by (IQ3_RS0115645 and IQ3_RS0115640) or IQ3_RS0118450. MetaNetX MNXR9546.
- Indole + L-serine => H2O + L-tryptophan in the cytosol. tryptophan synthase (indole) (EC 4.2.1.122, 4.2.1.20), encoded by (IQ3_RS0115645 and IQ3_RS0115640) or IQ3_RS0118450.
- H+ + L-tryptophan => CO2 + Tryptamine in the cytosol. L-Tryptophan Decarboxy-Lyase (EC 4.1.1.28), encoded by WP_001005579.1 or IQ3_RS0126465. Rhea 30342; KEGG R00685; MetaNetX MNXR101250.
- O2 + L-tryptophan => CO2 + H2O + Indole-3-acetamide in the cytosol. Tryptophan 2-monooxygenase (EC 1.13.12.3), no gene assigned. MetaNetX MNXR7538.
- H2O + L-tryptophan => Indole + Ammonium + Pyruvate in the cytosol. Tryptophanase (L-tryptophan) irreversible, no gene assigned.
- chorismate + Ammonium => anthranilate + H2O + H+ + Pyruvate in the cytosol. anthranilate synthase 2 (EC 4.1.3.27), encoded by (IQ3_RS0115630 and IQ3_RS0115625) or (IQ3_RS0118620 or WP_000052202.1). MetaNetX MNXR81688.
- 5-(beta-Formylethyl)-4,6-dihydroxypicolinate + H2O + NADP+ <=> 5-(beta-Carboxyethyl)-4,6-dihydroxypicolinate + 2 H+ + NADPH in the cytosol. 5-(2-Formylethyl)-4,6-dihydroxypicolinate: NADP+ Oxidoreductase, encoded by WP_000799956.1 or IQ3_RS0121180 or WP_001289162.1.
- 5-(beta-Formylethyl)-4,6-dihydroxypicolinate + H2O + NAD+ <=> 5-(beta-Carboxyethyl)-4,6-dihydroxypicolinate + 2 H+ + NADH in the cytosol. 5-(2-Formylethyl)-4,6-dihydroxypicolinate: NAD+ Oxidoreductase, encoded by WP_001289162.1 or IQ3_RS0121180 or WP_000799956.1.
- 2 3-hydroxyanthranilate + 4 O2 => Cinnavalininate + 2 Hydrogen peroxide + 4 H+ + 2 superoxide in the cytosol. Catalase (EC 1.11.1.6), encoded by IQ3_RS0125675 or IQ3_RS0126530. KEGG R02670.
- cis,cis-2-amino-3-(3-oxoprop-1-enyl)but-2-enedioate + H+ => 2-aminomuconate 6-semialdehyde(1-) + CO2 in the cytosol. Picolinic Acid Decarboxylase (EC 4.1.1.45), encoded by WP_001265681.1. Rhea 16560; KEGG R04323; MetaNetX MNXR102410.

Genes: IQ3_RS0126465, WP_001005579.1, WP_000438788.1, WP_000531990.1, IQ3_RS0100400, IQ3_RS0101010, WP_001206184.1, WP_000656051.1, IQ3_RS0113820, 1038927.4.3090_2_5.peg, 1038927.4.3089_1.peg, IQ3_RS0115630, IQ3_RS0115625, IQ3_RS0118620, WP_000052202.1, WP_000799956.1, IQ3_RS0121180, WP_001289162.1, IQ3_RS0125675, IQ3_RS0126530, 1038927.4.3091_9_6.peg, WP_001265681.1, 1038927.4.3092_11.peg, 1038927.4.3093_10.peg, IQ3_RS0115645, IQ3_RS0115640, IQ3_RS0118450